Ubiquinone and other terpenoid-quinone biosynthesis in Halomicronema hongdechloris C2206
Subsystem of KBase model GCF_002075285.2, a genome-scale metabolic model of Halomicronema hongdechloris C2206. It holds 16 reactions and 17 genes.
The model file names no subsystems; reactions are grouped by the subsystem or pathway that their identifiers have in BiGG, VMH, KEGG or MetaCyc, so a group may be only a fragment of its pathway.

1. solanesyl-diphosphate:4-hydroxybenzoate nonaprenyltransferase, EC 2.5.1.39
   4-Hydroxybenzoate + Solanesyl diphosphate <=> PPi + H+ + Nonaprenyl-4-hydroxybenzoate  (cytosol)
   Genes: XM38_RS14680

2. L-Tyrosine:2-oxoglutarate aminotransferase, EC 2.6.1.1, 2.6.1.5, 2.6.1.57
   2-Oxoglutarate + L-Tyrosine <=> L-Glutamate + p-hydroxyphenylpyruvate  (cytosol)
   Genes: (XM38_RS07090 and XM38_RS22515 and XM38_RS16875 and XM38_RS20035 and XM38_RS18330 and XM38_RS16760) or (XM38_RS21585 and XM38_RS21740)

3. 4-Hydroxyphenylpyruvate:oxygen oxidoreductase (hydroxylating,decarboxylating), EC 1.13.11.27
   O2 + p-hydroxyphenylpyruvate <=> CO2 + Homogentisate  (cytosol)
   Genes: XM38_RS14260

4. all-trans-octaprenyl-diphosphate:4-hydroxybenzoate 3-octaprenyltransferase, EC 2.5.1.-, 2.5.1.39
   4-Hydroxybenzoate + Farnesylfarnesylgeraniol => PPi + H+ + 3-Octaprenyl-4-hydroxybenzoate  (cytosol)
   Genes: XM38_RS14680

5. 3-octaprenyl-4-hydroxybenzoate carboxy-lyase, EC 4.1.1.-
   H+ + 3-Octaprenyl-4-hydroxybenzoate => CO2 + 2-Octaprenylphenol  (cytosol)
   Genes: XM38_RS22680 or XM38_RS19220

6. Chorismate hydroxymutase, EC 5.4.4.2, 5.4.99.6
   Chorismate <=> Isochorismate  (cytosol)
   Genes: XM38_RS14630

7. 2-succinyl-5-enolpyruvyl-6-hydroxy-3-cyclohexene-1-carboxylate synthase, EC 2.2.1.9
   2-Oxoglutarate + H+ + Isochorismate => CO2 + 2-Succinyl-5-enolpyruvyl-6-hydroxy-3-cyclohexene-1-carboxylate  (cytosol)
   Genes: XM38_RS14625

8. 2-succinyl-6-hydroxy-2,4-cyclohexadiene-1-carboxylate synthase, EC 4.2.99.20
   2-Succinyl-5-enolpyruvyl-6-hydroxy-3-cyclohexene-1-carboxylate => Pyruvate + SHCHC  (cytosol)

9. (1R,6R)-6-hydroxy-2-succinylcyclohexa-2,4-diene-1-carboxylate hydrolyase (2-succinylbenzoate-forming), EC 4.2.1.113
   SHCHC => H2O + Succinylbenzoate  (cytosol)
   Genes: XM38_RS23755

10. O-Succinylbenzoate:CoA ligase (AMP-forming), EC 6.2.1.26
   ATP + CoA + Succinylbenzoate => PPi + AMP + H+ + Succinylbenzoyl-CoA  (cytosol)
   Genes: XM38_RS23760

11. O-Succinylbenzoyl-CoA 1,4-dihydroxy-2-naphthoate-lyase, EC 4.1.3.36
   Succinylbenzoyl-CoA => CoA + 1-4-Dihydroxy-2-naphthoate  (cytosol)
   Genes: XM38_RS15080

12. 4-(2-carboxyphenyl)-4-oxobutanoyl-CoA dehydratase (cyclizing), EC 4.1.3.36
   H+ + Succinylbenzoyl-CoA => H2O + 1,4-Dihydroxy-2-naphthoyl-CoA  (cytosol)
   Genes: XM38_RS15080

13. S-adenosyl-L-methionine:3-(all-trans-octaprenyl)benzene-1,2-diol 2-O-methyltransferase, EC 2.1.1.222
   S-Adenosyl-L-methionine + 2-Octaprenyl-6-hydroxyphenol => S-Adenosyl-homocysteine + H+ + 2-Octaprenyl-6-methoxyphenol  (cytosol)

14. rxn03397_c0, EC 2.1.1.201
   S-Adenosyl-L-methionine + 2-Octaprenyl-6-methoxy-1,4-benzoquinone => S-Adenosyl-homocysteine + H+ + 2-Octaprenyl-3-methyl-6-methoxy-1,4-benzoquinone  (cytosol)

15. 2-Octaprenyl-3-methyl-6-methoxy-1,4-benzoquinone ,NADPH2:oxygen oxidoreductase, EC 1.14.13.-
   NADPH + O2 + H+ + 2-Octaprenyl-3-methyl-6-methoxy-1,4-benzoquinone => H2O + NADP + 2-Octaprenyl-3-methyl-5-hydroxy-6-methoxy-1,4-benzoquinone  (cytosol)

16. 3-demethylubiquinone-9 3-o-methyltransferase, EC 2.1.1.64
   S-Adenosyl-L-methionine + 2-Octaprenyl-3-methyl-5-hydroxy-6-methoxy-1,4-benzoquinone => S-Adenosyl-homocysteine + H+ + Ubiquinone-8  (cytosol)